Reactions with no subsystem in Escherichia coli PA4
Subsystem of AGORA2 Escherichia coli PA4, a genome-scale metabolic model of Escherichia coli PA4, version 2.01. It holds 36 reactions and 14 genes.

1. ATP synthase (four protons for one ATP), periplasmatic
   ADP [cytosol] + 4 H+ [periplasm] + phosphate [cytosol] => ATP [cytosol] + H2O [cytosol] + 3 H+ [cytosol]

2. cytochrome oxidase bd (ubiquinol-8: 2 protons), periplasmatic
   2 H+ [cytosol] + 0.5 O2 [cytosol] + Ubiquinol-8 [cytosol] => H2O [cytosol] + 2 H+ [periplasm] + Ubiquinone-8 [cytosol]

3. formate dehydrogenase (quinone-8: 2 protons), periplasmatic
   Formate [cytosol] + 3 H+ [cytosol] + Ubiquinone-8 [cytosol] => CO2 [cytosol] + 2 H+ [periplasm] + Ubiquinol-8 [cytosol]

4. FMNH2-dependent monooxygenase, EC 1.14.14.5
   Reduced FMN + Isethionic acid + O2 => FMN + glycolaldehyde + H2O + H+ + Sulfite  (cytosol)
   Genes: BC47_RS20080

5. FMNH2-dependent monooxygenase (methanesulfonate), EC 1.14.14.34, 1.14.14.5, 1.14.14.
   Reduced FMN + methanesulfonate + O2 => formaldehyde + FMN + H2O + H+ + Sulfite  (cytosol)
   Genes: BC47_RS20080

6. FMNH2-dependent monooxygenase (ethanesulfonate)
   ethanesulfonate + Reduced FMN + O2 => Acetaldehyde + FMN + H2O + H+ + Sulfite  (cytosol)
   Genes: BC47_RS20080

7. FMNH2-dependent monooxygenase (butanesulfonate), EC 1.14.14.5
   butanesulfonate + Reduced FMN + O2 => Butanal + FMN + H2O + H+ + Sulfite  (cytosol)
   Genes: BC47_RS20080

8. FMN-dependent monooxygenase (hexanesulfonate)
   Reduced FMN + hexanesulfonate + O2 => FMN + H2O + H+ + hexanal + Sulfite  (cytosol)
   Genes: BC47_RS20080

9. FMNH2-dependent monooxygenase (sulfoacetate)
   Reduced FMN + O2 + sulfoacetate => FMN + glyoxylate + H2O + H+ + Sulfite  (cytosol)
   Genes: BC47_RS20080

10. frdo, EC 1.18.1.2
   Reduced ferredoxin + NADP+ => Oxidized ferredoxin + H+ + NADPH  (cytosol)
   Genes: BC47_RS02500

11. hydrogen:ferredoxin oxidoreductase, EC 1.12.7.2
   Reduced ferredoxin => Oxidized ferredoxin + Hydrogen  (cytosol)

12. hydrogenase (ubiquinone-8: 2 protons), periplasmatic
   Hydrogen [cytosol] + 2 H+ [cytosol] + Ubiquinone-8 [cytosol] => 2 H+ [periplasm] + Ubiquinol-8 [cytosol]

13. Hydrogenase (menaquinone8: 2 protons), periplasmatic
   Hydrogen [cytosol] + 2 H+ [cytosol] + Menaquinone 8 [cytosol] => 2 H+ [periplasm] + Menaquinol 8 [cytosol]

14. Cytochrome oxidase, proton pump (Menaquinol), periplasmatic
   4 H+ [cytosol] + Menaquinol 8 [cytosol] + 0.5 O2 [cytosol] => H2O [cytosol] + 4 H+ [periplasm] + Menaquinone 8 [cytosol]

15. NADH dehydrogenase (menaquinone-8 & 0 protons), EC 1.6.5.3
   H+ + Menaquinone 8 + NADH => Menaquinol 8 + NAD+  (cytosol)
   Genes: BC47_RS18280

16. cytochrome oxidase bd (menaquinol-8: 2 protons), periplasmatic
   2 H+ [cytosol] + Menaquinol 8 [cytosol] + 0.5 O2 [cytosol] => H2O [cytosol] + 2 H+ [periplasm] + Menaquinone 8 [cytosol]

17. bio1
   0.0079397 10-Formyltetrahydrofolate + 0.0079397 2-Demethylmenaquinone 8 + 0.0079397 5-Methyltetrahydrofolate + 0.0079397 acyl carrier protein + 0.0018061 Peptidoglycan polymer (n subunits) + 0.0079397 Adenosylcobalamin + 0.26756 L-alanine + 0.0079397 S-Adenosyl-L-methionine + 0.1934 L-arginine + 0.14833 L-asparagine + 0.14833 L-aspartate + 41.2914 ATP + 0.0079397 calcium(2+) + 0.0079397 Chloride + 0.0085871 cardiolipin (tetraoctadecanoyl, n-C18:0) + 0.0085871 cardiolipin (14-methyl-hexadecanoyl, anteiso-C17) + 0.0085871 cardiolipin (15-methyl-hexadecanoyl, iso-C17) + 0.0079397 CoA + 0.0079397 Co2+ + 0.025039 core oligosaccharide lipid A + 0.026124 CTP + 0.0079397 Cu2+ + 0.056954 L-cysteine + 0.013356 dATP + 0.013517 dCTP + 0.013517 dGTP + DNA replication + 0.013356 dTTP + 0.0079397 FAD + 0.0079397 Fe2+ + 0.0079397 Fe3+ + 0.261 L-glutamine + 0.261 L-glutamate + 0.40933 Glycine + 0.0079397 Reduced glutathione + 0.042403 GTP + 41.257 H+ + 0.081948 L-histidine + 0.27043 L-isoleucine + 0.0079397 potassium + 0.02504 KDO(2)-lipid IV(A) with laurate + 0.34746 L-leucine + 0.3237 L-lysine + 0.1135 L-methionine + 0.0079397 magnesium + 0.0079397 Mn2+ + 0.0079397 Menaquinone 8 + 0.0079397 NAD+ + 0.0079397 NADP+ + 0.0085871 phosphatidylethanolamine (dioctadecanoyl, n-C18:0) + 0.0085871 Phosphatidylethanolamine (14-methyl-hexadecanoyl, anteiso-C17) + 0.0085871 Phosphatidylethanolamine (15-methyl-hexadecanoyl, iso-C17) + 0.0085871 Phosphatidylglycerol (dioctadecanoyl, n-C18:0) + 0.0085871 Phosphatidylglycerol (14-methyl-hexadecanoyl, anteiso-C17) + 0.0085871 Phosphatidylglycerol (15-methyl-hexadecanoyl, iso-C17) + 0.17619 L-phenylalanine + 0.0079397 Protoheme + 0.16103 L-proline + Protein biosynthesis + 0.0079397 Putrescine + 0.0079397 Pyridoxal 5-phosphate + 0.0079397 Ubiquinone-8 + 0.0079397 Riboflavin + RNA transcription + 0.21675 L-serine + 0.0079397 Siroheme + 0.0079397 sulfate + 0.0079397 Spermidine + 0.0079397 5,6,7,8-Tetrahydrofolate + 0.0079397 Thiamine diphosphate + 0.18684 L-threonine + 0.054496 L-tryptophan + 0.11104 L-tyrosine + 0.0018061 Undecaprenyl diphosphate + 0.028225 UTP + 0.30772 L-valine + 0.0079397 Zinc => 0.0072242 Peptidoglycan polymer (n-1 subunits) + 41.257 ADP + 0.0079397 apoprotein + Produced biomass + 0.0079397 Cobinamide + 0.0079397 5,6-Dimethylbenzimidazole + 45.354 H2O + 41.2491 phosphate + 0.18489 Diphosphate  (cytosol)

18. Dimethyl sulfoxide reductase (Menaquinol 8), EC 1.8.5.3
   Dimethyl sulfoxide + Menaquinol 8 => Dimethyl sulfide + H2O + Menaquinone 8  (cytosol)
   Genes: (BC47_RS20265 or BC47_RS09685) and (BC47_RS09675 or BC47_RS20275) and (BC47_RS09680 or BC47_RS20270)

19. Dimethyl sulfoxide reductase (Menaquinol), periplasmatic
   Dimethyl sulfoxide [periplasm] + Menaquinol 8 [cytosol] => Dimethyl sulfide [periplasm] + H2O [periplasm] + Menaquinone 8 [cytosol]

20. Ammonia-forming cytochrome c nitrite reductase, periplasmic (Menaquinol), periplasmatic
   2 H+ [periplasm] + 3 Menaquinol 8 [cytosol] + Nitrite [periplasm] => 2 H2O [periplasm] + 3 Menaquinone 8 [cytosol] + Ammonium [periplasm]

21. Nitrate reductase (Menaquinol-8), periplasmatic
   2 H+ [cytosol] + Menaquinol 8 [cytosol] + Nitrate [cytosol] => H2O [cytosol] + 2 H+ [periplasm] + Menaquinone 8 [cytosol] + Nitrite [cytosol]

22. Cytochrome c nitrite reductase, EC 1.7.2.2
   6 Ferricytochrome c + 2 H2O + Ammonium <=> 6 Ferrocytochrome C + 8 H+ + Nitrite  (cytosol)
   Genes: BC47_RS01725

23. Respiratory nitrate reductase, periplasmic (Menaquinol), periplasmatic
   Menaquinol 8 [cytosol] + Nitrate [periplasm] => H2O [periplasm] + Menaquinone 8 [cytosol] + Nitrite [periplasm]

24. Ammonia-forming cytochrome c nitrite reductase, periplasmic (Ubiquinol), periplasmatic
   2 H+ [periplasm] + Nitrite [periplasm] + 3 Ubiquinol-8 [cytosol] => 2 H2O [periplasm] + Ammonium [periplasm] + 3 Ubiquinone-8 [cytosol]

25. Trimethylamine N-oxide reductase (menaquinol 8), EC 1.6.6.9
   H+ + Menaquinol 8 + Trimethylamine N-oxide => H2O + Menaquinone 8 + trimethylamine  (cytosol)
   Genes: (BC47_RS20270 or BC47_RS09680) and (BC47_RS09675 or BC47_RS20275) and (BC47_RS09685 or BC47_RS20265)

26. Trimethylamine N-oxide reductase menaquinol 8 (extracellular) irreversible, periplasmatic
   H+ [periplasm] + Menaquinol 8 [cytosol] + Trimethylamine N-oxide [periplasm] => H2O [periplasm] + Menaquinone 8 [cytosol] + trimethylamine [periplasm]

27. Trimethylamine N-oxide reductase demethylmenaquinol 8 (extracellular), periplasmatic
   2-Demethylmenaquinol 8 [cytosol] + H+ [periplasm] + Trimethylamine N-oxide [periplasm] <=> 2-Demethylmenaquinone 8 [cytosol] + H2O [periplasm] + trimethylamine [periplasm]

28. Hydrogenase (Demethylmenaquinone-8: 2 protons), EC 1.12.99.6
   2-Demethylmenaquinone 8 + Hydrogen => 2-Demethylmenaquinol 8  (cytosol)
   Genes: (BC47_RS19540 or BC47_RS07390) and (BC47_RS07375 or BC47_RS19545)

29. Dimethyl sulfoxide reductase (Demethylmenaquinol 8), EC 1.8.5.3
   2-Demethylmenaquinol 8 + Dimethyl sulfoxide => 2-Demethylmenaquinone 8 + Dimethyl sulfide + H2O  (cytosol)
   Genes: (BC47_RS20275 or BC47_RS09675) and (BC47_RS20265 or BC47_RS09685) and (BC47_RS09680 or BC47_RS20270)

30. NADH dehydrogenase (demethylmenaquinone-8 & 0 protons), EC 1.6.5.3
   2-Demethylmenaquinone 8 + H+ + NADH => 2-Demethylmenaquinol 8 + NAD+  (cytosol)
   Genes: BC47_RS18280

31. Dimethyl sulfoxide reductase (2-demethylmenaquinone), periplasmatic
   2-Demethylmenaquinol 8 [cytosol] + Dimethyl sulfoxide [periplasm] => 2-Demethylmenaquinone 8 [cytosol] + Dimethyl sulfide [periplasm] + H2O [periplasm]

32. Trimethylamine N-oxide reductase (demethylmenaquinol 8), EC 1.6.6.9
   2-Demethylmenaquinol 8 + H+ + Trimethylamine N-oxide => 2-Demethylmenaquinone 8 + H2O + trimethylamine  (cytosol)
   Genes: (BC47_RS20270 or BC47_RS09680) and (BC47_RS09675 or BC47_RS20275) and (BC47_RS20265 or BC47_RS09685)

33. NADH dehydrogenase (ubiquinone-8 ), EC 1.6.5.3
   H+ + NADH + Ubiquinone-8 => NAD+ + Ubiquinol-8  (cytosol)
   Genes: BC47_RS18280

34. NADH dehydrogenase (ubiquinone-8 & 3.5 protons), periplasmatic
   4.5 H+ [cytosol] + NADH [cytosol] + Ubiquinone-8 [cytosol] => 3.5 H+ [periplasm] + NAD+ [cytosol] + Ubiquinol-8 [cytosol]

35. Nitrate reductase (Ubiquinol-8), periplasmatic
   2 H+ [cytosol] + Nitrate [cytosol] + Ubiquinol-8 [cytosol] => H2O [cytosol] + 2 H+ [periplasm] + Nitrite [cytosol] + Ubiquinone-8 [cytosol]

36. Respiratory nitrate reductase, periplasmic (Ubiquinol), periplasmatic
   Nitrate [periplasm] + Ubiquinol-8 [cytosol] => H2O [periplasm] + Nitrite [periplasm] + Ubiquinone-8 [cytosol]

Genes: BC47_RS20265, BC47_RS09685, BC47_RS09675, BC47_RS20275, BC47_RS09680, BC47_RS20270, BC47_RS20080, BC47_RS02500, BC47_RS19540, BC47_RS07390, BC47_RS07375, BC47_RS19545, BC47_RS18280, BC47_RS01725